Gut microbiome atlas model msp_0059: genome-scale metabolic model of Barnesiella intestinihominis (metagenomic species pangenome msp_0059)
An automatically built model of a metagenomic species pangenome from the Human Gut Microbiome Atlas. It has no gene rules.

The model has 1802 reactions, 1725 metabolites and 0 genes. Metabolites by compartment: cytosol 1573, boundary 151, extracellularC 1.
The model file names no subsystems; reactions are grouped by the subsystem or pathway that their identifiers have in BiGG, VMH, KEGG or MetaCyc, so a group may be only a fragment of its pathway.

Subsystems (reactions, genes):
- Reactions with no subsystem: 575, 0
- Transport: 162, 0
- Exchange and demand reactions: 142, 0
- Purine metabolism: 67, 0
- Fatty acid biosynthesis: 46, 0
- Pyrimidine metabolism: 41, 0
- Arginine and proline metabolism: 26, 0
- Porphyrin and chlorophyll metabolism: 24, 0
- Cysteine and methionine metabolism: 22, 0
- Glycolysis / Gluconeogenesis: 20, 0
- Amino sugar and nucleotide sugar metabolism: 19, 0
- Glycine, serine and threonine metabolism: 19, 0
- Alanine, aspartate and glutamate metabolism: 18, 0
- Galactose metabolism: 18, 0
- Aminoacyl-tRNA biosynthesis: 18, 0
- Nicotinate and nicotinamide metabolism: 17, 0
- Terpenoid backbone biosynthesis: 17, 0
- Ubiquinone and other terpenoid-quinone biosynthesis: 16, 0
- Glycerophospholipid metabolism: 16, 0
- One carbon pool by folate: 15, 0
- Tyrosine metabolism: 15, 0
- Starch and sucrose metabolism: 14, 0
- Lysine biosynthesis: 14, 0
- Pentose phosphate pathway: 14, 0
- Pyruvate metabolism: 13, 0
- Phenylalanine, tyrosine and tryptophan biosynthesis: 13, 0
- Valine, leucine and isoleucine biosynthesis: 13, 0
- Glycerolipid metabolism: 13, 0
- Histidine metabolism: 13, 0
- Pantothenate and CoA biosynthesis: 12, 0
- Folate biosynthesis: 12, 0
- Fructose and mannose metabolism: 12, 0
- Lipopolysaccharide biosynthesis: 12, 0
- Drug metabolism - other enzymes: 11, 0
- Riboflavin metabolism: 10, 0
- Propanoate metabolism: 10, 0
- Peptidoglycan biosynthesis: 10, 0
- Phenylalanine metabolism: 9, 0
- Pentose and glucuronate interconversions: 9, 0
- Thiamine metabolism: 9, 0
- Fatty Acid Degradation: 9, 0
- Chlorocyclohexane and chlorobenzene degradation: 9, 0
- Chloroalkane and chloroalkene degradation: 9, 0
- Vitamin B6 metabolism: 8, 0
- Valine, leucine and isoleucine degradation: 8, 0
- Benzoate degradation: 8, 0
- Sphingolipid metabolism: 8, 0
- Glyoxylate and dicarboxylate metabolism: 7, 0
- Streptomycin biosynthesis: 7, 0
- Citrate cycle (TCA cycle): 7, 0
- Glutathione metabolism: 6, 0
- Tryptophan metabolism: 6, 0
- Butanoate metabolism: 6, 0
- Steroid hormone biosynthesis: 6, 0
- Nitrogen metabolism: 5, 0
- Taurine and hypotaurine metabolism: 5, 0
- Methane metabolism: 5, 0
- Biotin metabolism: 5, 0
- Inositol phosphate metabolism: 5, 0
- Ether lipid metabolism: 5, 0
- D-Glutamine and D-glutamate metabolism: 4, 0
- beta-Alanine metabolism: 4, 0
- Sulfur metabolism: 4, 0
- Cyanoamino acid metabolism: 4, 0
- Primary bile acid biosynthesis: 4, 0
- Lipoic acid metabolism: 4, 0
- Drug metabolism - cytochrome P450: 4, 0
- Synthesis and degradation of ketone bodies: 3, 0
- Phosphonate and phosphinate metabolism: 3, 0
- Aminobenzoate degradation: 3, 0
- Ascorbate and aldarate metabolism: 3, 0
- Steroid biosynthesis: 3, 0
- Selenocompound metabolism: 3, 0
- Nitrotoluene degradation: 3, 0
- Retinol metabolism: 3, 0
- D-Alanine metabolism: 2, 0
- Carbon fixation in photosynthetic organisms: 2, 0
- Caprolactam degradation: 2, 0
- Lysine degradation: 2, 0
- Phenylpropanoid biosynthesis: 2, 0
- Atrazine degradation: 2, 0
- Butirosin and neomycin biosynthesis: 2, 0
- Polyketide sugar unit biosynthesis: 2, 0
- Naphthalene degradation: 2, 0
- adenosylcobalamin biosynthesis II (aerobic): 2, 0
- glycine betaine biosynthesis IV (from glycine): 2, 0
- Fluorobenzoate degradation: 2, 0
- superpathway of fatty acid biosynthesis II (plant): 2, 0
- (aminomethyl)phosphonate degradation: 1, 0
- pyruvate fermentation to acetate and lactate I: 1, 0
- superoxide radicals degradation: 1, 0
- glucose and glucose-1-phosphate degradation: 1, 0
- superpathway of chorismate metabolism: 1, 0
- S-methyl-5-thio-alpha-D-ribose 1-phosphate degradation II: 1, 0
- pentose phosphate pathway (oxidative branch) I: 1, 0
- trehalose biosynthesis I: 1, 0
- sorbitol biosynthesis II: 1, 0
- beta-alanine biosynthesis II: 1, 0
- choline-O-sulfate degradation: 1, 0
- superpathway of (Kdo)2-lipid A biosynthesis: 1, 0
- succinoglycan biosynthesis: 1, 0
- D-arabinose degradation II: 1, 0
- sedoheptulose bisphosphate bypass: 1, 0
- L-lysine biosynthesis I: 1, 0
- methylglyoxal degradation VI: 1, 0
- superpathway of seleno-compound metabolism: 1, 0
- C5-Branched dibasic acid metabolism: 1, 0
- arachidonate metabolites biosynthesis: 1, 0
- D-Arginine and D-ornithine metabolism: 1, 0
- lactose degradation II: 1, 0
- Polycyclic aromatic hydrocarbon degradation: 1, 0
- Styrene degradation: 1, 0
- poly(ribitol phosphate) wall teichoic acid biosynthesis I (B. subtilis): 1, 0
- Xylene degradation: 1, 0
- Limonene and pinene degradation: 1, 0
- Biosynthesis of ansamycins: 1, 0
- Biosynthesis of vancomycin group antibiotics: 1, 0
- Bisphenol degradation: 1, 0
- colanic acid building blocks biosynthesis: 1, 0
- Metabolism of xenobiotics by cytochrome P450: 1, 0
- long-chain fatty acid activation: 1, 0
- N-Glycan biosynthesis: 1, 0
- S-adenosyl-L-methionine cycle I: 1, 0
- Glycosphingolipid biosynthesis - ganglio series: 1, 0
- Penicillin and cephalosporin biosynthesis: 1, 0
- hydrogen oxidation III (anaerobic, NADP): 1, 0
- UREA CYCLE: 1, 0
- vancomycin resistance I: 1, 0
- Biosynthesis of unsaturated fatty acids: 1, 0
- enterobacterial common antigen biosynthesis: 1, 0
- superpathway of cytosolic glycolysis (plants), pyruvate dehydrogenase and TCA cycle: 1, 0
- palmitate biosynthesis I (animals and fungi): 1, 0
- superpathway of branched chain amino acid biosynthesis: 1, 0
- spermine and spermidine degradation I: 1, 0
- superpathway of phospholipid biosynthesis I (bacteria): 1, 0
- fructoselysine and psicoselysine degradation: 1, 0
- Flavone and flavonol biosynthesis: 1, 0
- Arachidonic acid metabolism: 1, 0
- sulfide oxidation III (persulfide dioxygenase): 1, 0
- ketogluconate metabolism: 1, 0
- ATP biosynthesis: 1, 0
- L-leucine degradation I: 1, 0

Biomass reaction Biomass_Bacteria: 54.613 H2O + 59.98 ATP + 0.001787 NAD + 4.5e-05 NADH + 0.000335 NADPH + 0.000112 NADP + 0.000168 CoA + 0.01128 NH3 + 0.000223 FAD + 0.000223 Pyridoxal phosphate + 0.000223 S-Adenosyl-L-methionine + 0.000279 Acetyl-CoA + 0.2557 L-Glutamate + 0.000223 Heme + 0.003008 Mn2+ + 0.5953 Glycine + 0.003008 Zn2+ + 0.4991 L-Alanine + 0.2091 GTP + 0.3334 L-Lysine + 0.2342 L-Aspartate + 0.000223 GSH + 0.00376 Sulfate + 0.2874 L-Arginine + 0.1298 CTP + 0.2557 L-Glutamine + 0.2097 L-Serine + 0.000223 TPP + 0.003008 Cu2+ + 0.1493 L-Methionine + 0.1401 UTP + 0.004512 Ca2+ + 0.05523 L-Tryptophan + 0.18 L-Phenylalanine + 0.134 L-Tyrosine + 3.1e-05 Malonyl-CoA + 9.8e-05 Succinyl-CoA + 0.08899 L-Cysteine + 0.000223 Tetrahydrofolate + 0.004512 Cl- + 0.4378 L-Leucine + 0.02481 dATP + 0.03327 Putrescine + 0.0921 L-Histidine + 0.000223 5-10-Methylenetetrahydrofolate + 0.2148 L-Proline + 0.2342 L-Asparagine + 0.003008 Co2+ + 0.4119 L-Valine + 0.2465 L-Threonine + 0.000223 10-Formyltetrahydrofolate + 0.000223 Chorismate + 0.000223 Riboflavin + 0.02561 dGTP + 0.007519 Mg + 0.006744 Spermidine + 0.2823 L-Isoleucine + 0.000223 5-Methyltetrahydrofolate + 0.02561 dCTP + 0.02481 TTP + 0.000223 Siroheme + 5.5e-05 Bactoprenyl diphosphate + 0.006767 Fe2+ + 0.006767 fe3 + 0.001345 two linked disacharide tripeptide murein units (uncrosslinked, middle of chain) + 0.000605 two disacharide linked murein units, tripeptide crosslinked tetrapeptide (A2pm->D-ala) (middle of chain) + 0.005381 two linked disacharide tetrapeptide murein units (uncrosslinked, middle of chain) + 0.005448 two disacharide linked murein units, tetrapeptide corsslinked tetrapeptide (A2pm->D-ala) (middle of chain) + 0.000673 three disacharide linked murein units (tetrapeptide crosslinked tetrapeptide (A2pm->D-ala) & tetrapeptide corsslinked tetrapeptide (A2pm->D-ala)) (middle of chain) => 59.81 ADP + 58.8062 Phosphate + 0.7498 PPi + 59.81 H+ + Biomass